One subsystem of Lactobacillus delbrueckii subsp. lactis (Tjmoutinho/Lactobacillus), a genome-scale metabolic model of Lactobacillus delbrueckii subsp. lactis: 48 reactions and 34 genes.
The model file names no subsystems; reactions are grouped by the subsystem or pathway that their identifiers have in BiGG, VMH, KEGG or MetaCyc, so a group may be only a fragment of its pathway.

- H2O + Guanosine 3',5'-bis(diphosphate) → PPi + GDP in the cytosol. guanosine-3',5'-bis(diphosphate) 3'-diphosphohydrolase (EC 3.1.7.2), encoded by 29397_._19_._peg_._916.
- ATP + AMP + H+ ⇌ 2 ADP in the cytosol. ATP:AMP phosphotransferase (EC 2.7.4.3), encoded by 29397_._19_._peg_._428.
- GTP + trdrd → H2O + dGTP + trdox in the cytosol. 2'-Deoxyguanosine 5'-triphosphate:oxydized-thioredoxin 2'-oxidoreductase (EC 1.17.4.2), encoded by 29397_._19_._peg_._226.
- H2O + L-Glutamine + PRPP → PPi + L-Glutamate + H+ + 5-Phosphoribosylamine in the cytosol. 5-phosphoribosylamine:diphosphate phospho-alpha-D-ribosyltransferase (glutamate-amidating) (EC 2.4.2.14), encoded by 29397_._19_._peg_._1495.
- ATP + Glycine + 5-Phosphoribosylamine → ADP + Phosphate + H+ + GAR in the cytosol. 5-Phospho-D-ribosylamine:glycine ligase (ADP-forming) (EC 6.3.4.13), encoded by 29397_._19_._peg_._1491.
- 10-Formyltetrahydrofolate + GAR ⇌ H+ + Tetrahydrofolate + N-Formyl-GAR in the cytosol. 10-Formyltetrahydrofolate:5'-phosphoribosylglycinamide formyltransferase (EC 2.1.2.2), encoded by 29397_._19_._peg_._1493 or 29397_._19_._peg_._1493.
- 10-Formyltetrahydrofolate + AICAR ⇌ Tetrahydrofolate + FAICAR in the cytosol. 10-Formyltetrahydrofolate:5'-phosphoribosyl-5-amino-4-imidazolecarboxamide formyltransferase (EC 2.1.2.3), encoded by 29397_._19_._peg_._1492 and 29397_._19_._peg_._1492.
- H2O + IMP ⇌ FAICAR in the cytosol. IMP 1,2-hydrolase (decyclizing) (EC 2.1.2.3, 3.5.4.10), encoded by 29397_._19_._peg_._1492 and 29397_._19_._peg_._1492.
- H2O + ATP + L-Glutamine + N-Formyl-GAR → ADP + Phosphate + L-Glutamate + H+ + 5'-Phosphoribosylformylglycinamidine in the cytosol. 5'-Phosphoribosylformylglycinamide:L-glutamine amido-ligase (ADP-forming) (EC 6.3.5.3), encoded by 29397_._19_._peg_._1496 and 29397_._19_._peg_._1497 and 29397_._19_._peg_._1498.
- ATP + 5'-Phosphoribosylformylglycinamidine ⇌ ADP + Phosphate + H+ + AIR in the cytosol. 2-(Formamido)-N1-(5-phosphoribosyl)acetamidine cyclo-ligase (ADP-forming) (EC 6.3.3.1), encoded by 29397_._19_._peg_._1494 or 29397_._19_._peg_._1494.
- H2O + AMP → Phosphate + Adenosine in the cytosol. Adenosine 5'-monophosphate phosphohydrolase (EC 3.1.3.5), encoded by 29397_._19_._peg_._1370.
- H2O + Adenosine ⇌ D-Ribose + Adenine in the cytosol. Adenosine ribohydrolase (EC 3.2.2.1, 3.2.2.7, 3.2.2.8), encoded by 29397_._19_._peg_._843.
- H2O + Xanthosine ⇌ D-Ribose + XAN in the cytosol. Xanthosine ribohydrolase (EC 3.2.2.1, 3.2.2.8), encoded by 29397_._19_._peg_._843.
- H2O + Inosine ⇌ D-Ribose + HYXN in the cytosol. Inosine ribohydrolase (EC 3.2.2.1, 3.2.2.2, 3.2.2.8), encoded by 29397_._19_._peg_._843.
- H2O + Guanosine ⇌ D-Ribose + Guanine in the cytosol. Guanosine ribohydrolase (EC 3.2.2.1, 3.2.2.8), encoded by 29397_._19_._peg_._843.
- PRPP + Guanine → PPi + H+ + GMP in the cytosol. GMP:diphosphate 5-phospho-alpha-D-ribosyltransferase (EC 2.4.2.22, 2.4.2.7, 2.4.2.8), encoded by 29397_._19_._peg_._576.
- NADPH + 2 H+ + GMP → NADP + NH3 + IMP in the cytosol. inosine-5'-phosphate:NADP+ oxidoreductase (aminating) (EC 1.6.6.8, 1.7.1.7), encoded by 29397_._19_._peg_._297.
- GTP + L-Aspartate + IMP → Phosphate + GDP + 2 H+ + Adenylosuccinate in the cytosol. IMP:L-aspartate ligase (GDP-forming) (EC 6.3.4.4), encoded by 29397_._19_._peg_._296.
- Adenylosuccinate ⇌ AMP + Fumarate in the cytosol. N6-(1,2-dicarboxyethyl)AMP AMP-lyase (fumarate-forming) (EC 4.3.2.2), encoded by 29397_._19_._peg_._1500 or 29397_._19_._peg_._1500.
- SAICAR ⇌ H+ + Fumarate + AICAR in the cytosol. 1-(5'-Phosphoribosyl)-5-amino-4-(N-succinocarboxamide)-imidazole AMP-lyase (EC 4.3.2.2), encoded by 29397_._19_._peg_._1500 or 29397_._19_._peg_._1500.
- H2O + IMP → Phosphate + Inosine in the cytosol. Inosine 5'-monophosphate phosphohydrolase (EC 3.1.3.5, 3.1.3.99), encoded by 29397_._19_._peg_._1370.
- H2O + NAD + IMP ⇌ NADH + H+ + XMP in the cytosol. IMP:NAD+ oxidoreductase (EC 1.1.1.205), encoded by 29397_._19_._peg_._305.
- H2O + XMP → Phosphate + Xanthosine in the cytosol. Xanthosine 5'-phosphate phosphohydrolase (EC 3.1.3.5), encoded by 29397_._19_._peg_._1370.
- H2O + GMP → Phosphate + Guanosine in the cytosol. Guanosine 5'-monophosphate phosphohydrolase (EC 3.1.3.5), encoded by 29397_._19_._peg_._1370.
- ATP + H+ + GMP ⇌ ADP + GDP in the cytosol. ATP:GMP phosphotransferase (EC 2.7.4.8), encoded by 29397_._19_._peg_._1471 or 29397_._19_._peg_._1471.
- H2O + H+ + Guanine → NH3 + XAN in the cytosol. Guanine aminohydrolase (EC 3.5.4.3), encoded by 29397_._19_._peg_._1446.
- PRPP + XAN → PPi + H+ + XMP in the cytosol. XMP:pyrophosphate phosphoribosyltransferase (EC 2.4.2.22, 2.4.2.8), encoded by 29397_._19_._peg_._576 or 29397_._19_._peg_._304.
- PRPP + HYXN → PPi + H+ + IMP in the cytosol. IMP:diphosphate phospho-D-ribosyltransferase (EC 2.4.2.8), encoded by 29397_._19_._peg_._576.
- PRPP + Adenine → PPi + AMP + H+ in the cytosol. AMP:diphosphate phospho-D-ribosyltransferase (EC 2.4.2.7, 2.4.2.8), encoded by 29397_._19_._peg_._1308.
- ATP + Adenosine ⇌ ADP + AMP + H+ in the cytosol. ATP:adenosine 5'-phosphotransferase (EC 2.7.1.20, 2.7.1.74), encoded by 29397_._19_._peg_._1398.
- H2O + H+ + Adenosine → NH3 + Inosine in the cytosol. Adenosine aminohydrolase (EC 3.5.4.4), encoded by 29397_._19_._peg_._1446.
- ATP + L-Aspartate + 5'-Phosphoribosyl-4-carboxy-5-aminoimidazole → ADP + Phosphate + H+ + SAICAR in the cytosol. 1-(5-Phosphoribosyl)-5-amino-4-carboxyimidazole:L-aspartate ligase (ADP-forming) (EC 6.3.2.6), encoded by 29397_._19_._peg_._1499 or 29397_._19_._peg_._1494.
- H2O + ADPribose → AMP + 2 H+ + ribose-5-phosphate in the cytosol. ADPribose ribophosphohydrolase (EC 3.6.1.-, 3.6.1.13, 3.6.1.21), encoded by 29397_._19_._peg_._1684 or 29397_._19_._peg_._775.
- ATP + GTP ⇌ AMP + 2 H+ + Guanosine 5'-triphosphate,3'-diphosphate in the cytosol. ATP:GTP 3'-diphosphotransferase (EC 2.7.6.5), encoded by 29397_._19_._peg_._916 or (29397_._19_._peg_._617 or 29397_._19_._peg_._898).
- ATP → PPi + H+ + cAMP in the cytosol. ATP diphosphate-lyase (cyclizing; 3',5'-cyclic-AMP-forming) (EC 4.6.1.1), encoded by 29397_._19_._peg_._616 or 29397_._19_._peg_._616.
- H2O + 2',3'-Cyclic AMP → H+ + 3'-AMP in the cytosol. 2',3'-Cyclic AMP 3'-nucleotidohydrolase (EC 3.1.4.16), encoded by 29397_._19_._peg_._850.
- H2O + 2',3'-Cyclic GMP → H+ + Gp in the cytosol. 2',3'-Cyclic GMP 3'-nucleotidohydrolase (EC 3.1.4.16), encoded by 29397_._19_._peg_._850.
- ATP + CO2 + NH3 ⇌ ADP + 2 H+ + Carbamoylphosphate in the cytosol. ATP:carbamate phosphotransferase (EC 2.7.2.2), encoded by 29397_._19_._peg_._1843.
- H2O + 5-Hydroxyisourate → H+ + 5-Hydroxy-2-oxo-4-ureido-2,5-dihydro-1H-imidazole-5-carboxylate in the cytosol. 5-Hydroxyisourate amidohydrolase (EC 3.5.2.17), encoded by 29397_._19_._peg_._1068.
- 5-Hydroxy-2-oxo-4-ureido-2,5-dihydro-1H-imidazole-5-carboxylate → CO2 + (R)-Allantoin in the cytosol. rxn04457, no gene assigned.
- ATP + trdrd → H2O + dATP + trdox in the cytosol. 2'-Deoxyadenosine 5'-triphosphate:oxydized-thioredoxin 2'-oxidoreductase (EC 1.17.4.2), encoded by 29397_._19_._peg_._226.
- H2O + dGMP → Phosphate + Deoxyguanosine in the cytosol. 2'-Deoxyguanosine 5'-monophosphate phosphohydrolase (EC 3.1.3.5), encoded by 29397_._19_._peg_._1370.
- ATP + Deoxyguanosine ⇌ ADP + H+ + dGMP in the cytosol. ATP:deoxyguanosine 5'-phosphotransferase (EC 2.7.1.113), encoded by ((29397_._19_._peg_._153 or 29397_._19_._peg_._154) and (29397_._19_._peg_._153 or 29397_._19_._peg_._154)) or (29397_._19_._peg_._153 or 29397_._19_._peg_._154).
- ATP + H+ + dGMP ⇌ ADP + dGDP in the cytosol. ATP:(d)GMP phosphotransferase (EC 2.7.4.12, 2.7.4.8), encoded by 29397_._19_._peg_._1471 or 29397_._19_._peg_._1471.
- ATP + Deoxyadenosine ⇌ ADP + H+ + dAMP in the cytosol. ATP:deoxyadenosine 5'-phosphotransferase (EC 2.7.1.76), encoded by (29397_._19_._peg_._153 or 29397_._19_._peg_._154) and (29397_._19_._peg_._153 or 29397_._19_._peg_._154).
- ATP + H+ + dAMP ⇌ ADP + dADP in the cytosol. ATP:dAMP phosphotransferase (EC 2.7.4.11, 2.7.4.3), encoded by 29397_._19_._peg_._428.
- H2O + dAMP → Phosphate + Deoxyadenosine in the cytosol. 2'-Deoxyadenosine 5'-monophosphate phosphohydrolase (EC 3.1.3.5), encoded by 29397_._19_._peg_._1370.
- H2O + H+ + Deoxyadenosine → NH3 + Deoxyinosine in the cytosol. Deoxyadenosine aminohydrolase (EC 3.5.4.4), encoded by 29397_._19_._peg_._1446.

Genes: 29397_._19_._peg_._576, 29397_._19_._peg_._1500, 29397_._19_._peg_._916, 29397_._19_._peg_._297, 29397_._19_._peg_._428, 29397_._19_._peg_._1370, 29397_._19_._peg_._226, 29397_._19_._peg_._153, 29397_._19_._peg_._154, 29397_._19_._peg_._843, 29397_._19_._peg_._1308, 29397_._19_._peg_._1495, 29397_._19_._peg_._296, 29397_._19_._peg_._1471, 29397_._19_._peg_._1499, 29397_._19_._peg_._1494, 29397_._19_._peg_._304, 29397_._19_._peg_._1492, 29397_._19_._peg_._1684, 29397_._19_._peg_._775, 29397_._19_._peg_._1491, 29397_._19_._peg_._617, 29397_._19_._peg_._898, 29397_._19_._peg_._616, 29397_._19_._peg_._850, 29397_._19_._peg_._305, 29397_._19_._peg_._1496, 29397_._19_._peg_._1497, 29397_._19_._peg_._1498, 29397_._19_._peg_._1398, 29397_._19_._peg_._1843, 29397_._19_._peg_._1068, 29397_._19_._peg_._1446, 29397_._19_._peg_._1493

Subsystem: Purine metabolism